Pathway: Pinene, camphor and geraniol degradation - Achromobacter xylosoxidans NBRC 15126 = ATCC 27061
KEGG pathway axn00907
Organism: Achromobacter xylosoxidans NBRC 15126 = ATCC 27061 (Prokaryotes > Bacteria > Betaproteobacteria > Achromobacter)
Genes are placed on KEGG's reference pathway by orthology. The organism may not use every step.
Only part of this genome's gene assignments is listed here.
Class: Metabolism > Metabolism of terpenoids and polyketides

[Reactions]
- 3-Hydroxy-3-(4-methylpent-3-en-1-yl)glutaryl-CoA => 7-Methyl-3-oxo-6-octenoyl-CoA. 3-Hydroxy-3-(4-methylpent-3-en-1-yl)glutaryl-CoA <=> 7-Methyl-3-oxo-6-octenoyl-CoA + Acetate (R08090, EC 4.1.3.4). Catalysed by hydroxymethylglutaryl-CoA lyase: AX27061_5490.
- (2E)-5-Methylhexa-2,4-dienoyl-CoA => 3-Hydroxy-5-methylhex-4-enoyl-CoA. (2E)-5-Methylhexa-2,4-dienoyl-CoA + H2O <=> 3-Hydroxy-5-methylhex-4-enoyl-CoA (R08093, EC 4.2.1.17). Catalysed by enoyl-CoA hydratase: AX27061_0400; 3-hydroxyacyl-CoA dehydrogenase / enoyl-CoA hydratase / 3-hydroxybutyryl-CoA epimerase: AX27061_4355.
- 3-Hydroxy-5-methylhex-4-enoyl-CoA => 5-Methyl-3-oxo-4-hexenoyl-CoA. 3-Hydroxy-5-methylhex-4-enoyl-CoA + NAD+ <=> 5-Methyl-3-oxo-4-hexenoyl-CoA + NADH + H+ (R08094, EC 1.1.1.35). Catalysed by 3-hydroxyacyl-CoA dehydrogenase / enoyl-CoA hydratase / 3-hydroxybutyryl-CoA epimerase: AX27061_4355.
- cis-2-Methyl-5-isopropylhexa-2,5-dienoyl-CoA => 3-Hydroxy-2,6-dimethyl-5-methylene-heptanoyl-CoA. cis-2-Methyl-5-isopropylhexa-2,5-dienoyl-CoA + H2O <=> 3-Hydroxy-2,6-dimethyl-5-methylene-heptanoyl-CoA (R06411, EC 4.2.1.17). Catalysed by enoyl-CoA hydratase: AX27061_0400; 3-hydroxyacyl-CoA dehydrogenase / enoyl-CoA hydratase / 3-hydroxybutyryl-CoA epimerase: AX27061_4355.
- trans-2-Methyl-5-isopropylhexa-2,5-dienoyl-CoA => 3-Hydroxy-2,6-dimethyl-5-methylene-heptanoyl-CoA. trans-2-Methyl-5-isopropylhexa-2,5-dienoyl-CoA + H2O <=> 3-Hydroxy-2,6-dimethyl-5-methylene-heptanoyl-CoA (R06412, EC 4.2.1.17). Catalysed by enoyl-CoA hydratase: AX27061_0400; 3-hydroxyacyl-CoA dehydrogenase / enoyl-CoA hydratase / 3-hydroxybutyryl-CoA epimerase: AX27061_4355.
